One subsystem of LF_bin_15_pep (JianfengLiu1/Biohydrogen_GEMs_iMeta), a genome-scale metabolic model of an organism or community that the file does not name: 36 reactions and 24 genes.
The model file names no subsystems; reactions are grouped by the subsystem or pathway that their identifiers have in BiGG, VMH, KEGG or MetaCyc, so a group may be only a fragment of its pathway.

- Acetoacetate + Acetyl-CoA => Acetoacetyl-CoA + Acetate in the cytosol. Acetyl-CoA:acetoacetyl-CoA transferase (EC 2.8.3.8, 2.8.3.9), encoded by LF_bin_15_GM000508. Rhea 27806, 27807; KEGG R01359; MetaNetX MNXR95193.
- N-acetylmuramate 6-phosphate + H2O => N-Acetyl-D-glucosamine 6-phosphate + D-Lactate in the cytosol. N-acetylmuramate 6-phosphate hydrolase (EC 4.2.1.126), no gene assigned. Rhea 26410, 26411; KEGG R08555; MetaNetX MNXR95273.
- N-Acetyl-D-glucosamine 6-phosphate + H2O => Acetate + D-Glucosamine 6-phosphate in the cytosol. N-acetylglucosamine-6-phosphate deacetylase (EC 3.5.1.25), encoded by LF_bin_15_GM002284. Rhea 22936, 22937; KEGG R02059; MetaNetX MNXR95528.
- Methanol + Nicotinamide adenine dinucleotide <=> Formaldehyde + H+ + Nicotinamide adenine dinucleotide - reduced in the cytosol. Alcohol dehydrogenase (methanol) (EC 1.1.1.244), encoded by LF_bin_15_GM000372. Rhea 19401, 19402; KEGG R00605; MetaNetX MNXR95708.
- D-Glyceraldehyde + H+ + Nicotinamide adenine dinucleotide - reduced <=> Glycerol + Nicotinamide adenine dinucleotide in the cytosol. Alcohol dehydrogenase (glycerol) (EC 1.1.1.21, 1.1.1.72), encoded by LF_bin_15_GM000569. Rhea 30027, 30028; KEGG R01036; MetaNetX MNXR95709.
- Butanol + Nicotinamide adenine dinucleotide <=> Butanal + H+ + Nicotinamide adenine dinucleotide - reduced in the cytosol. Alcohol dehydrogenase (butanol) (EC 1.1.1.-), encoded by LF_bin_15_GM000372 or LF_bin_15_GM000569. Rhea 33199, 33200; KEGG R03544; MetaNetX MNXR95728.
- Cyclic diguanosine monophosphate + H2O => 5-Phosphoguanylyl(3->5)guanosine + H+ in the cytosol. 3,5-cyclic-nucleotide phosphodiesterase, encoded by LF_bin_15_GM002173. MetaNetX MNXR96524.
- ATP + Deoxyribose => 2-Deoxy-D-ribose 5-phosphate + ADP + H+ in the cytosol. Deoxyribokinase (EC 2.7.1.15), no gene assigned. KEGG R02750; MetaNetX MNXR97781.
- 2-Deoxy-D-ribose 5-phosphate => Acetaldehyde + Glyceraldehyde 3-phosphate in the cytosol. Deoxyribose-phosphate aldolase (EC 4.1.2.4), encoded by LF_bin_15_GM000681. Rhea 12821, 12822; KEGG R01066; MetaNetX MNXR97787.
- D-Tagatose 1,6-biphosphate <=> Dihydroxyacetone phosphate + Glyceraldehyde 3-phosphate in the cytosol. Tagatose-bisphosphate aldolase (EC 4.1.2.40), encoded by LF_bin_15_GM001620. Rhea 22948, 22949; KEGG R01069; MetaNetX MNXR104798.
- Dihydroxyacetone phosphate + H2O => Dihydroxyacetone + Phosphate in the cytosol. Alkaline phosphatase (EC 3.1.3.1, 3.1.3.2), encoded by LF_bin_15_GM001213. Rhea 51728, 51729; KEGG R01010; MetaNetX MNXR95764.
- 2-Deoxy-D-ribose 1-phosphate <=> 2-Deoxy-D-ribose 5-phosphate in the cytosol. Phosphopentomutase 2 (deoxyribose) (EC 5.4.2.7), encoded by LF_bin_15_GM001896. Rhea 25205, 25206; KEGG R02749; MetaNetX MNXR103116.
- Gamma-glutamyl-gamma-butyraldehyde + H2O + Nicotinamide adenine dinucleotide phosphate <=> Gamma-glutamyl-gamma aminobutyric acid + 2 H+ + Nicotinamide adenine dinucleotide phosphate - reduced in the cytosol. Gamma-glutamyl-gamma aminobutyric acid dehydrogenase (EC 1.2.1.-), no gene assigned. Rhea 28410, 28411; KEGG R07418; MetaNetX MNXR100113.
- Gamma-glutamyl-gamma aminobutyric acid + H2O => 4-Aminobutanoate + L-Glutamate in the cytosol. Gamma-glutamyl-gamma-aminobutyric acid hydrolase (EC 3.5.1.94), encoded by LF_bin_15_GM000737. Rhea 19737, 19738; KEGG R07419; MetaNetX MNXR100114.
- L-Glutamate + Glyoxylate => 2-Oxoglutarate + Glycine in the cytosol. Glycine transaminase (EC 2.6.1.4, 2.6.1.44), no gene assigned. Rhea 14089, 14090; KEGG R00372; MetaNetX MNXR100364.
- 2-Oxoglutarate + O2 + Taurine => Aminoacetaldehyde + CO2 + H+ + Sulfite + Succinate in the cytosol. Taurine dioxygenase (EC 1.14.11.17), no gene assigned. Rhea 15909, 15910; KEGG R05320; MetaNetX MNXR104730.
- 3-Methylbutanoic acid + Succinyl-CoA <=> Isovaleryl-CoA + Succinate in the cytosol. 3-oxoacid CoA-transferase (Succinyl-CoA: 3-methylbutanoate), encoded by LF_bin_15_GM001939. MetaNetX MNXR102149.
- Glycolate + Menaquinone 8 => Glyoxylate + Menaquinol 8 in the cytosol. Glycolate oxidase, encoded by LF_bin_15_GM001587. MetaNetX MNXR100340.
- 3-Phosphohydroxypyruvate + H2O => Hydroxypyruvate + Phosphate in the cytosol. 3-phosphohydroxypyruvate phosphatase, no gene assigned.
- Hydroxypyruvate <=> 2-Hydroxy-3-oxopropanoate in the cytosol. Hydroxypyruvate isomerase (EC 5.3.1.22), no gene assigned. Rhea 11952, 11953; KEGG R01394; MetaNetX MNXR100692.
- 2-Hydroxy-3-oxopropanoate + H+ + Nicotinamide adenine dinucleotide - reduced <=> (R)-Glycerate + Nicotinamide adenine dinucleotide in the cytosol. Tartronate semialdehyde reductase (EC 1.1.1.60), no gene assigned. Rhea 18845, 18846; KEGG R01745; MetaNetX MNXR100682.
- Succinyl-CoA => (R)-Methylmalonyl-CoA in the cytosol. Methylmalonyl-CoA mutase (EC 5.4.99.2), encoded by LF_bin_15_GM001060 and LF_bin_15_GM001061. Rhea 22888, 22889; KEGG R00833; MetaNetX MNXR101661.
- (R)-Methylmalonyl-CoA <=> (S)-Methylmalonyl-CoA in the cytosol. Methylmalonyl-CoA epimerase (EC 5.1.99.1), encoded by LF_bin_15_GM001062. Rhea 20553, 20554; KEGG R02765; MetaNetX MNXR101657.
- H+ + (S)-Methylmalonyl-CoA => CO2 + Propanoyl-CoA in the cytosol. Methylmalonyl-CoA decarboxylase (EC 4.1.1.41, 4.1.1.9), no gene assigned. Rhea 21396, 21397; KEGG R00923; MetaNetX MNXR101656.
- ATP + D-Tagatose 6-phosphate => ADP + H+ + D-Tagatose 1,6-biphosphate in the cytosol. Phosphofructokinase (EC 2.7.1.11, 2.7.1.144, 2.7.1.56), encoded by LF_bin_15_GM001725. Rhea 12420, 12421; KEGG R03236; MetaNetX MNXR102509.
- ADP + Propanoyl phosphate <=> ATP + Propionate (n-C3:0) in the cytosol. Propionate kinase (EC 2.7.2.15), no gene assigned. MetaNetX MNXR95897.
- ATP + Coenzyme A + Propionate (n-C3:0) => ADP + Phosphate + Propanoyl-CoA in the cytosol. Acetate-CoA ligase (ADP-forming) (EC 6.2.1.13), encoded by LF_bin_15_GM001439. MetaNetX MNXR95221.
- Alpha-D-Ribose 1-phosphate <=> Alpha-D-Ribose 5-phosphate in the cytosol. Phosphopentomutase (EC 5.4.2.2, 5.4.2.7), encoded by LF_bin_15_GM001896. MetaNetX MNXR103115.
- UDPglucose <=> UDPgalactose in the cytosol. UDPglucose 4-epimerase (EC 5.1.3.2), encoded by LF_bin_15_GM000368 or LF_bin_15_GM001369. Rhea 22168, 22169; KEGG R00291; MetaNetX MNXR143428.
- Alpha-D-Galactose 1-phosphate + UDPglucose <=> D-Glucose 1-phosphate + UDPgalactose in the cytosol. UDPglucose--hexose-1-phosphate uridylyltransferase (EC 2.7.7.12), no gene assigned. Rhea 13989, 13990; KEGG R00955; MetaNetX MNXR143436.
- D-Glucose 1-phosphate <=> D-Glucose 6-phosphate in the cytosol. Phosphoglucomutase (EC 5.4.2.2, 5.4.2.5, 5.4.2.8), encoded by LF_bin_15_GM001781. KEGG R08639; MetaNetX MNXR102548.
- D-Glucose 6-phosphate + UDPglucose => H+ + Alpha,alpha'-Trehalose 6-phosphate + UDP in the cytosol. Alpha,alpha-trehalose-phosphate synthase (UDP-forming) (EC 2.4.1.15), no gene assigned. Rhea 18889, 18890; KEGG R00836, R06043; MetaNetX MNXR143415.
- 5-Dehydro-D-gluconate + H+ + Nicotinamide adenine dinucleotide phosphate - reduced => D-Gluconate + Nicotinamide adenine dinucleotide phosphate in the cytosol. 5-dehydro-D-gluconate reductase (EC 1.1.1.69), encoded by LF_bin_15_GM001953. Rhea 23936, 23937; KEGG R01740; MetaNetX MNXR95065.
- D-Gluconate + Nicotinamide adenine dinucleotide <=> 5-Dehydro-D-gluconate + H+ + Nicotinamide adenine dinucleotide - reduced in the cytosol. 5-keto-D-gluconate 5-reductase, encoded by LF_bin_15_GM001953.
- ATP + Coenzyme A + Phenylacetic acid => AMP + Phenylacetyl-CoA + Diphosphate in the cytosol. Phenylacetate-CoA ligase (EC 6.2.1.30), encoded by LF_bin_15_GM001328 or LF_bin_15_GM001406 or LF_bin_15_GM001965. Rhea 20956, 20957; KEGG R02539; MetaNetX MNXR102315.
- H2O + Phenylacetyl-CoA => Coenzyme A + H+ + Phenylacetic acid in the cytosol. Phenylacetyl-CoA thioesterase, no gene assigned.

Genes: LF_bin_15_GM001953, LF_bin_15_GM000508, LF_bin_15_GM001439, LF_bin_15_GM002284, LF_bin_15_GM000372, LF_bin_15_GM000569, LF_bin_15_GM001213, LF_bin_15_GM002173, LF_bin_15_GM000681, LF_bin_15_GM000737, LF_bin_15_GM001587, LF_bin_15_GM001062, LF_bin_15_GM001060, LF_bin_15_GM001061, LF_bin_15_GM001939, LF_bin_15_GM001328, LF_bin_15_GM001406, LF_bin_15_GM001965, LF_bin_15_GM001725, LF_bin_15_GM001781, LF_bin_15_GM001896, LF_bin_15_GM001620, LF_bin_15_GM000368, LF_bin_15_GM001369

Subsystem: Alternate Carbon Metabolism